One subsystem of Generated by homology with MetaCyc database (JunGeng/Microbiota-D3), a genome-scale metabolic model of Odoribacter splanchnicus DSM 20712: 3 reactions and 3 genes.

1. glucose-1-phosphate thymidylyltransferase;dTDP-glucose pyrophosphorylase, EC 2.7.7.24
   alpha-D-glucopyranose 1-phosphate + H+ + dTTP => dTDP-alpha-D-glucose + diphosphate  (system)
   Genes: rfbA [WP_013611231.1] or rfbA [WP_013613174.1]

2. dTDP-glucose 4,6-dehydratase;dTDP-D-glucose 4,6-dehydratase;dTDP-glucose-4,6-dehydratase, EC 4.2.1.46
   dTDP-alpha-D-glucose => dTDP-4-dehydro-6-deoxy-alpha-D-glucopyranose + H2O  (system)
   Genes: rfbB [WP_013611228.1] or rfbB [WP_013613178.1]

3. dTDP-3-amino-3,6-dideoxy-alpha-D-galactopyranose transaminase, EC 2.6.1.90
   2-oxoglutarate + dTDP-3-amino-3,6-dideoxy-alpha-D-galactopyranose <=> dTDP-3-dehydro-6-deoxy-alpha-D-galactopyranose + L-glutamate  (system)
   Genes: WP_041556950.1

Genes: rfbA, rfbB, WP_041556950.1

Subsystem: dTDP-D-ravidosamine and dTDP-4-acetyl-D-ravidosamine biosynthesis